Cardiolipin Biosynthesis CL(10:0/18:0/18:2(9Z,11Z)/20:0) (SMP0600471)

Organism: Rattus norvegicus
Category: Metabolite Pathway / Metabolic
Propagated by homology from SMP0178610

Summary
Cardiolipin (CL) is an important component of the inner mitochondrial membrane where it constitutes about 20% of the total lipid composition. It is essential for the optimal function of numerous enzymes that are involved in mitochondrial energy metabolism (Wikipedia). Cardiolipin biosynthesis occurs mainly in the mitochondria, but there also exists an alternative synthesis route for CDP-diacylglycerol that takes place in the endoplasmic reticulum. This second route may supplement this pathway. All membrane-localized enzymes are coloured dark green in the image. First, dihydroxyacetone phosphate (or glycerone phosphate) from glycolysis is used by the cytosolic enzyme glycerol-3-phosphate dehydrogenase [NAD(+)] to synthesize sn-glycerol 3-phosphate. Second, the mitochondrial outer membrane enzyme glycerol-3-phosphate acyltransferase esterifies an acyl-group to the sn-1 position of sn-glycerol 3-phosphate to form 1-acyl-sn-glycerol 3-phosphate (lysophosphatidic acid or LPA). Third, the enzyme 1-acyl-sn-glycerol-3-phosphate acyltransferase converts LPA into phosphatidic acid (PA or 1,2-diacyl-sn-glycerol 3-phosphate) by esterifying an acyl-group to the sn-2 position of the glycerol backbone. PA is then transferred to the inner mitochondrial membrane to continue cardiolipin synthesis. Fourth, magnesium-dependent phosphatidate cytidylyltransferase catalyzes the conversion of PA into CDP-diacylglycerol. Fifth, CDP-diacylglycerol--glycerol-3-phosphate 3-phosphatidyltransferase synthesizes phosphatidylglycerophosphate (PGP). Sixth, phosphatidylglycerophosphatase and protein-tyrosine phosphatase dephosphorylates PGP to form phosphatidylglycerol (PG). Last, cardiolipin synthase catalyzes the synthesis of cardiolipin by transferring a phosphatidyl group from a second CDP-diacylglycerol to PG. It requires a divalent metal cation cofactor.

References
PMID 15057822, PMID 22673903, PMID 15489334, PMID 15632090